One subsystem of 326522.8 (emmamglass/ProbioticsAndWomensHealth), a genome-scale metabolic model of Neisseria animaloris: 4 reactions and 1 gene.
The model file names no subsystems; reactions are grouped by the subsystem or pathway that their identifiers have in BiGG, VMH, KEGG or MetaCyc, so a group may be only a fragment of its pathway.
The model names genes by KEGG entries, such as hoh:Hoch_5279. These are probably homologs, not this organism's own genes.

- Toluate + NADPH + O2 + H+ → 4-Methylcyclohexa-3,5-diene-1,2-cis-diol-1-carboxylic acid + NADP in the cytosol. rxn03603 (EC 1.14.12.-), encoded by hoh:Hoch_5279.
- o-Toluate + NADH + O2 + H+ → 1,2-Dihydroxy-6-methylcyclohexa-3,5-dienecarboxylate + NAD in the cytosol. rxn03728 (EC 1.14.12.-), encoded by hoh:Hoch_5279.
- NADH + O2 + H+ + Toluate → 4-Methylcyclohexa-3,5-diene-1,2-cis-diol-1-carboxylic acid + NAD in the cytosol. benzoate 1,2-dioxygenase (EC 1.14.12.-), encoded by hoh:Hoch_5279.
- m-toluate + NADH + O2 + H+ → 1,2-Dihydroxy-3-methylcyclohexa-3,5-dienecarboxylate + NAD in the cytosol. benzoate 1,2-dioxygenase (EC 1.14.12.-), encoded by hoh:Hoch_5279.

Subsystem: Xylene degradation